One subsystem of iGC535_Chlorobenzene (cristalzucsd/Nitrosomonaseuropaea), a genome-scale metabolic model of an organism or community that the file does not name: 138 reactions and 112 genes.
The model file names no subsystems; reactions are grouped by the subsystem or pathway that their identifiers have in BiGG, VMH, KEGG or MetaCyc, so a group may be only a fragment of its pathway.

1. Adenosyl cobinamide phosphate guanyltransferase, EC 2.7.7.62
   Adenosyl cobinamide phosphate + GTP + H+ -> Adenosine-GDP-cobinamide + Diphosphate  (cytosol)

2. Adenosylcobalamin 5'-phosphate synthase, EC 2.7.8.26
   Adenosine-GDP-cobinamide + N1-(alpha-D-ribosyl)-5,6-dimethylbenzimidazole -> Adenosylcobalamin + GMP + H+  (cytosol)

3. Cob(I)alamin adenosyltransferase, EC 2.5.1.17
   ATP + Cob(I)alamin + H+ <-> Adenosylcobalamin + Inorganic triphosphate  (cytosol)
   Genes: ALW85_RS03325

4. Cobinamide adenyltransferase, EC 2.5.1.17
   ATP + Cobinamide + H+ <-> Adenosyl cobinamide + Inorganic triphosphate  (cytosol)
   Genes: ALW85_RS03325

5. 4-amino-4-deoxychorismate synthase, EC 2.6.1.85
   Chorismate + L-Glutamine -> 4-amino-4-deoxychorismate + L-Glutamate  (cytosol)
   Genes: ALW85_RS00085 and ALW85_RS11225

6. 4-aminobenzoate synthase, EC 4.1.3.38
   4-amino-4-deoxychorismate -> 4-Aminobenzoate + H+ + Pyruvate  (cytosol)
   Genes: ALW85_RS09575

7. Dihydropteroate synthase, EC 2.5.1.15
   4-Aminobenzoate + 6-hydroxymethyl-dihydropterin pyrophosphate -> Dihydropteroate + Diphosphate  (cytosol)
   Genes: ALW85_RS02795

8. Dihydrofolate synthase, EC 6.3.2.12, 6.3.2.17
   ATP + Dihydropteroate + L-Glutamate -> ADP + 7,8-Dihydrofolate + H+ + Phosphate  (cytosol)
   Genes: ALW85_RS03635

9. Dihydrofolate reductase, EC 1.5.1.3
   7,8-Dihydrofolate + H+ + NADPH <-> NADP+ + 5,6,7,8-Tetrahydrofolate  (cytosol)
   Genes: ALW85_RS02990

10. 1-deoxy-D-xylulose 5-phosphate synthase, EC 2.2.1.7
   Glyceraldehyde 3-phosphate + H+ + Pyruvate -> CO2 + 1-deoxy-D-xylulose 5-phosphate  (cytosol)
   Genes: ALW85_RS06030

11. 1-deoxy-D-xylulose reductoisomerase, EC 1.1.1.267
   1-deoxy-D-xylulose 5-phosphate + H+ + NADPH -> 2-C-methyl-D-erythritol 4-phosphate + NADP+  (cytosol)
   Genes: ALW85_RS08910

12. 2-C-methyl-D-erythritol 4-phosphate cytidylyltransferase, EC 2.7.7.60
   2-C-methyl-D-erythritol 4-phosphate + CTP + H+ -> 4-(cytidine 5'-diphospho)-2-C-methyl-D-erythritol + Diphosphate  (cytosol)
   Genes: ALW85_RS07395

13. 4-(cytidine 5'-diphospho)-2-C-methyl-D-erythritol kinase, EC 2.7.1.148
   4-(cytidine 5'-diphospho)-2-C-methyl-D-erythritol + ATP -> 2-phospho-4-(cytidine 5'-diphospho)-2-C-methyl-D-erythritol + ADP + H+  (cytosol)
   Genes: ALW85_RS01035 and ALW85_RS01040 and ALW85_RS01045 and ALW85_RS01050 and ALW85_RS01055 and ALW85_RS01060 and ALW85_RS01065 and ALW85_RS01070 and ALW85_RS01075

14. 2-C-methyl-D-erythritol 2,4-cyclodiphosphate synthase, EC 4.6.1.12
   2-phospho-4-(cytidine 5'-diphospho)-2-C-methyl-D-erythritol -> 2-C-methyl-D-erythritol 2,4-cyclodiphosphate + CMP  (cytosol)
   Genes: ALW85_RS07340

15. 2C-methyl-D-erythritol 2,4 cyclodiphosphate dehydratase
   2-C-methyl-D-erythritol 2,4-cyclodiphosphate + NADH -> 1-hydroxy-2-methyl-2-(E)-butenyl 4-diphosphate + H2O + NAD+  (cytosol)
   Genes: ALW85_RS00780

16. 1-hydroxy-2-methyl-2-(E)-butenyl 4-diphosphate reductase (dmpp), EC 1.17.1.2
   1-hydroxy-2-methyl-2-(E)-butenyl 4-diphosphate + H+ + NADH -> Dimethylallyl diphosphate + H2O + NAD+  (cytosol)
   Genes: ALW85_RS03400

17. Dimethylallyltranstransferase, EC 2.5.1.1
   Dimethylallyl diphosphate + Isopentenyl diphosphate -> Geranyl diphosphate + Diphosphate  (cytosol)
   Genes: ALW85_RS06025

18. Geranyltranstransferase, EC 2.5.1.10
   Geranyl diphosphate + Isopentenyl diphosphate -> Farnesyl diphosphate + Diphosphate  (cytosol)
   Genes: ALW85_RS06025

19. Octaprenyl pyrophosphate synthase, EC 2.5.1.90
   Farnesyl diphosphate + 5 Isopentenyl diphosphate -> All-trans-Octaprenyl diphosphate + 5 Diphosphate  (cytosol)
   Genes: ALW85_RS09965

20. Hydroxybenzoate octaprenyltransferase, EC 2.5.1.39
   4-Hydroxybenzoate + All-trans-Octaprenyl diphosphate -> 3-Octaprenyl-4-hydroxybenzoate + Diphosphate  (cytosol)
   Genes: ALW85_RS09580

21. Octaprenyl-hydroxybenzoate decarboxylase, EC 4.1.1.98
   3-Octaprenyl-4-hydroxybenzoate + H+ -> 2-Octaprenylphenol + CO2  (cytosol)
   Genes: ALW85_RS09585

22. 2-Octaprenylphenol hydroxylase
   2-Octaprenylphenol + 0.5 O2 -> 2-Octaprenyl-6-hydroxyphenol  (cytosol)
   Genes: ALW85_RS09735

23. 2-octaprenyl-6-hydroxyphenol methylase, EC 2.1.1.222
   2-Octaprenyl-6-hydroxyphenol + S-Adenosyl-L-methionine -> 2-Octaprenyl-6-methoxyphenol + S-Adenosyl-L-homocysteine + H+  (cytosol)
   Genes: ALW85_RS13285

24. Undecaprenyl diphosphate synthase, EC 2.5.1, 2.5.1.31, 2.5.1.
   Farnesyl diphosphate + 8 Isopentenyl diphosphate -> 8 Diphosphate + Undecaprenyl diphosphate  (cytosol)
   Genes: ALW85_RS08920

25. 1-hydroxy-2-methyl-2-(E)-butenyl 4-diphosphate reductase (ipdp), EC 1.17.1.2
   1-hydroxy-2-methyl-2-(E)-butenyl 4-diphosphate + H+ + NADH -> H2O + Isopentenyl diphosphate + NAD+  (cytosol)
   Genes: ALW85_RS03400

26. Pyridoxine 5'-phosphate synthase
   1-deoxy-D-xylulose 5-phosphate + NAD+ + O-Phospho-4-hydroxy-L-threonine -> CO2 + 2 H2O + H+ + NADH + Pyridoxine 5'-phosphate + Phosphate  (cytosol)
   Genes: ALW85_RS12110 and ALW85_RS04615

27. (b'', b'MCOS', b'string', array([[3707764736],        [         2],        [         1],        [         1],        [         1],        [         1]], dtype=uint32)), EC 1.4.3.5
   O2 + Pyridoxine 5'-phosphate -> Hydrogen peroxide + Pyridoxal 5'-phosphate  (cytosol)
   Genes: ALW85_RS06370

28. D-alanine transaminase
   D-Alanine + Pyridoxal 5'-phosphate -> Pyridoxamine 5'-phosphate + Pyruvate  (cytosol)
   Genes: ALW85_RS07500

29. Alanine transaminase
   L-Alanine + Pyridoxal 5'-phosphate -> Pyridoxamine 5'-phosphate + Pyruvate  (cytosol)
   Genes: ALW85_RS07500

30. Thiazole phosphate synthesis
   ATP + Dehydroglycine + 1-deoxy-D-xylulose 5-phosphate + H+ + IscS with bound sulfur + NADPH -> 4-Methyl-5-(2-phosphoethyl)-thiazole + AMP + CO2 + 2 H2O + IscS sulfur acceptor protein + NADP+ + Diphosphate  (cytosol)
   Genes: ALW85_RS00905 and ALW85_RS07455 and ALW85_RS12270

31. Thiamine-phosphate diphosphorylase, EC 2.5.1.3
   2-Methyl-4-amino-5-hydroxymethylpyrimidine diphosphate + 4-Methyl-5-(2-phosphoethyl)-thiazole + H+ -> Diphosphate + Thiamin monophosphate  (cytosol)
   Genes: ALW85_RS07455

32. Thiamine-phosphate kinase, EC 2.7.4.16
   ATP + Thiamin monophosphate -> ADP + Thiamine diphosphate  (cytosol)
   Genes: ALW85_RS13345

33. ISC Cysteine desulfuration
   L-Cysteine + IscS sulfur acceptor protein -> L-Alanine + IscS with bound sulfur  (cytosol)
   Genes: ALW85_RS00905

34. 8-amino-7-oxononanoate synthase, EC 2.3.1.47
   L-Alanine + Pimeloyl-[acyl-carrier protein] -> 8-Amino-7-oxononanoate + Acyl carrier protein + CO2  (cytosol)
   Genes: ALW85_RS11995

35. 8-amino-7-oxononanoate synthase, EC 2.3.1.47
   L-Alanine + H+ + Pimeloyl-CoA <-> 8-Amino-7-oxononanoate + CO2 + CoA  (cytosol)
   Genes: ALW85_RS11995

36. Adenosylmethionine-8-amino-7-oxononanoate transaminase, EC 2.6.1.62
   8-Amino-7-oxononanoate + S-Adenosyl-L-methionine <-> S-Adenosyl-4-methylthio-2-oxobutanoate + 7,8-Diaminononanoate  (cytosol)
   Genes: ALW85_RS00145

37. Dethiobiotin synthase, EC 6.3.3.3
   ATP + CO2 + 7,8-Diaminononanoate -> ADP + Dethiobiotin + 3 H+ + Phosphate  (cytosol)
   Genes: ALW85_RS11980

38. Biotin synthase
   [2Fe-2S] iron-sulfur cluster + S-Adenosyl-L-methionine + Dethiobiotin -> [2Fe-1S] desulfurated iron-sulfur cluster + Biotin + 5'-Deoxyadenosine + H+ + L-Methionine  (cytosol)
   Genes: ALW85_RS12000

39. SUF [2Fe-2S] regeneration
   [2Fe-1S] desulfurated iron-sulfur cluster + ATP + H2O + SufBCD scaffold complex + SufSE with bound sulfur -> ADP + 5 H+ + Phosphate + SufBCD with bound [2Fe-2S] cluster + SufSE sulfur acceptor complex  (cytosol)
   Genes: ALW85_RS07585 and ALW85_RS07580 and ALW85_RS07575 and ALW85_RS03020

40. SUF [2Fe-2S] Synthesis II
   ATP + FADH2 + 2 Fe2+ + H2O + SufBCD with bound [2Fe-2S] cluster + 2 SufSE with bound sulfur -> ADP + FAD + 7 H+ + Phosphate + SufBCD with two bound [2Fe-2S] clusters + 2 SufSE sulfur acceptor complex  (cytosol)
   Genes: ALW85_RS03020 and ALW85_RS07585 and ALW85_RS07575 and ALW85_RS07580

41. SUF [4Fe-4S] Reduction
   FADH2 + 2 H+ + SufBCD with two bound [2Fe-2S] clusters -> FAD + SufBCD with bound [4Fe-4S] cluster  (cytosol)
   Genes: ALW85_RS07585 and ALW85_RS07580 and ALW85_RS07575

42. SUF [4Fe-4S] Transfer
   4 H+ + SufBCD with bound [4Fe-4S] cluster -> [4Fe-4S] iron-sulfur cluster + SufBCD scaffold complex  (cytosol)
   Genes: ALW85_RS07590 and ALW85_RS07585 and ALW85_RS07580 and ALW85_RS07575

43. Lipoate synthase
   [4Fe-4S] iron-sulfur cluster + 2 S-Adenosyl-L-methionine + H+ + NAD+ + Octanoate (protein bound) -> [2Fe-2S] iron-sulfur cluster + 2 5'-Deoxyadenosine + 2 Fe2+ + Lipoate (protein bound) + 2 L-Methionine + NADH  (cytosol)
   Genes: ALW85_RS07785

44. Ferrochelatase, EC 4.99.1.1
   Fe2+ + Protoporphyrin -> 2 H+ + Protoheme  (cytosol)
   Genes: ALW85_RS07720

45. SUF [2Fe-2S] Synthesis
   ATP + FADH2 + 2 Fe2+ + H2O + SufBCD scaffold complex + 2 SufSE with bound sulfur -> ADP + FAD + 7 H+ + Phosphate + SufBCD with bound [2Fe-2S] cluster + 2 SufSE sulfur acceptor complex  (cytosol)
   Genes: ALW85_RS03020 and ALW85_RS07585 and ALW85_RS07575 and ALW85_RS07580

46. SUF [2Fe-2S] Transfer
   4 H+ + SufBCD with bound [2Fe-2S] cluster -> [2Fe-2S] iron-sulfur cluster + SufBCD scaffold complex  (cytosol)
   Genes: ALW85_RS07590 and ALW85_RS07585 and ALW85_RS07580 and ALW85_RS07575

47. SUF Cysteine desulfuration
   L-Cysteine + SufSE sulfur acceptor complex -> L-Alanine + SufSE with bound sulfur  (cytosol)
   Genes: ALW85_RS07570 and ALW85_RS07565

48. Sirohydrochlorin ferrochelatase, EC 4.99.1.4
   Fe2+ + Sirohydrochlorin -> 3 H+ + Siroheme  (cytosol)
   Genes: ALW85_RS02810

49. Biotin synthase, EC 2.8.1.6
   S-Adenosyl-L-methionine + Dethiobiotin + Sulfur -> Biotin + 5'-Deoxyadenosine + H+ + L-Methionine  (cytosol)
   Genes: ALW85_RS12000

50. Thiazole phosphate synthesis
   ATP + L-Cysteine + 1-deoxy-D-xylulose 5-phosphate + L-Tyrosine -> 4-Hydroxy-benzyl alcohol + 4-Methyl-5-(2-phosphoethyl)-thiazole + L-Alanine + AMP + CO2 + H2O + H+ + Diphosphate  (cytosol)
   Genes: (ALW85_RS07570 or ALW85_RS00905) and ALW85_RS12270

51. Glutamyl-tRNA synthetase, EC 6.1.1, 6.1.1.17, 6.1.1.24
   ATP + L-Glutamate + TRNA (Glu) -> AMP + L-Glutamyl-tRNA(Glu) + Diphosphate  (cytosol)
   Genes: ALW85_RS08480

52. Glutamyl-tRNA reductase, EC 1.2.1.70
   L-Glutamyl-tRNA(Glu) + H+ + NADPH -> L-Glutamate 1-semialdehyde + NADP+ + TRNA (Glu)  (cytosol)
   Genes: ALW85_RS09960

53. Glutamate-1-semialdehyde aminotransferase, EC 5.4.3.8
   L-Glutamate 1-semialdehyde <-> 5-Amino-4-oxopentanoate  (cytosol)
   Genes: ALW85_RS074509

54. Porphobilinogen synthase, EC 4.2.1.24
   2 5-Amino-4-oxopentanoate -> 2 H2O + H+ + Porphobilinogen  (cytosol)
   Genes: ALW85_RS12820

55. Hydroxymethylbilane synthase, EC 2.5.1.61, 4.3.1.8
   H2O + 4 Porphobilinogen -> Hydroxymethylbilane + 4 Ammonium  (cytosol)
   Genes: ALW85_RS03105

56. Uroporphyrinogen-III synthase, EC 4.2.1.75
   Hydroxymethylbilane -> H2O + Uroporphyrinogen III  (cytosol)
   Genes: ALW85_RS03110

57. Uroporphyrinogen methyltransferase, EC 2.1.1.107
   2 S-Adenosyl-L-methionine + Uroporphyrinogen III -> 2 S-Adenosyl-L-homocysteine + Dihydrosirohydrochlorin + H+  (cytosol)
   Genes: ALW85_RS02810

58. Sirohydrochlorin dehydrogenase (NAD), EC 1.3.1.76
   Dihydrosirohydrochlorin + NAD+ -> H+ + NADH + Sirohydrochlorin  (cytosol)
   Genes: ALW85_RS02810

59. Uroporphyrinogen decarboxylase (uroporphyrinogen III), EC 4.1.1.37
   4 H+ + Uroporphyrinogen III -> 4 CO2 + Coproporphyrinogen III  (cytosol)
   Genes: ALW85_RS02350

60. Coproporphyrinogen oxidase (O2 required), EC 1.3.3.3
   Coproporphyrinogen III + 2 H+ + O2 -> 2 CO2 + 2 H2O + Protoporphyrinogen IX  (cytosol)
   Genes: ALW85_RS09770

61. Oxygen Independent coproporphyrinogen-III oxidase, EC 1.3.98.3, 1.3.99.22
   2 S-Adenosyl-L-methionine + Coproporphyrinogen III -> 2 CO2 + 2 5'-Deoxyadenosine + 2 L-Methionine + Protoporphyrinogen IX  (cytosol)
   Genes: ALW85_RS01470

62. O-Phospho-4-hydroxy-L-threonine:2-oxoglutarate aminotransferase, EC 2.6.1.52
   L-Glutamate + 2-Oxo-3-hydroxy-4-phosphobutanoate <-> 2-Oxoglutarate + O-Phospho-4-hydroxy-L-threonine  (cytosol)
   Genes: ALW85_RS01760

63. 4-Hydroxy-L-threonine synthase, EC 4.2.3, 4.2.3.1
   H2O + O-Phospho-4-hydroxy-L-threonine -> 4-Hydroxy-L-threonine + Phosphate  (cytosol)
   Genes: ALW85_RS12355

64. Adenosylcobyric acid synthase (glutamine-hydrolysing), EC 6.3.5.10
   Adenosyl cobyrinate diamide + 4 ATP + 4 L-Glutamine + 4 H2O -> Adenosyl-cobyric acid + 4 ADP + 4 L-Glutamate + 4 H+ + 4 Phosphate  (cytosol)

65. S-adenosylmethione:2-demthylmenaquinole methyltransferase (menaquinone 8), EC 2.1.1.163
   2-Demethylmenaquinol 8 + S-Adenosyl-L-methionine -> S-Adenosyl-L-homocysteine + H+ + Menaquinol 8  (cytosol)
   Genes: ALW85_RS05940

66. Aspartate 1-decarboxylase, EC 4.1.1.11, 4.1.1.15
   L-Aspartate + H+ -> Beta-Alanine + CO2  (cytosol)

67. Pantothenate synthase, EC 6.3.2.1
   Beta-Alanine + ATP + (R)-Pantoate -> AMP + H+ + (R)-Pantothenate + Diphosphate  (cytosol)
   Genes: ALW85_RS00415

68. Pantothenate kinase, EC 2.7.1.33
   ATP + (R)-Pantothenate -> D-4'-Phosphopantothenate + ADP + H+  (cytosol)
   Genes: ALW85_RS12830

69. Phosphopantothenate-cysteine ligase, EC 6.3.2.5
   D-4'-Phosphopantothenate + CTP + L-Cysteine -> N-((R)-4-Phosphopantothenoyl)-L-cysteine + CMP + H+ + Diphosphate  (cytosol)
   Genes: ALW85_RS07655

70. Phosphopantothenoylcysteine decarboxylase, EC 4.1.1.36
   N-((R)-4-Phosphopantothenoyl)-L-cysteine + H+ -> CO2 + Pantetheine 4'-phosphate  (cytosol)
   Genes: ALW85_RS07655

71. Pantetheine-phosphate adenylyltransferase, EC 2.7.7.3
   ATP + H+ + Pantetheine 4'-phosphate -> Dephospho-CoA + Diphosphate  (cytosol)
   Genes: ALW85_RS05055

72. Dephospho-CoA kinase, EC 2.7.1.24
   ATP + Dephospho-CoA -> ADP + CoA + H+  (cytosol)
   Genes: ALW85_RS03145

73. Precorrin-2 C20-methyltransferase, EC 2.1.1.151
   S-Adenosyl-L-methionine + Cobalt-precorrin-2 -> S-Adenosyl-L-homocysteine + Cobalt-precorrin 3 + H+  (cytosol)

74. Precorrin-3B C17-methyltransferase, EC 2.1.1.131
   S-Adenosyl-L-methionine + Cobalt-precorrin 3 -> S-Adenosyl-L-homocysteine + Cobalt-precorrin 4  (cytosol)

75. Precorrin-6A reductase, EC 1.3.1.54
   Cobalt-precorrin 6 + H+ + NADPH -> Cobalt-dihydro-precorrin 6 + NADP+  (cytosol)

76. 3,4-Dihydroxy-2-butanone-4-phosphate synthase, EC 4.1.99.12
   D-Ribulose 5-phosphate -> 3,4-dihydroxy-2-butanone 4-phosphate + Formate + H+  (cytosol)
   Genes: ALW85_RS13330

77. Riboflavin synthase, EC 2.5.1.78, 2.5.1.9
   4-(1-D-Ribitylamino)-5-aminouracil + 3,4-dihydroxy-2-butanone 4-phosphate -> 6,7-Dimethyl-8-(1-D-ribityl)lumazine + 2 H2O + Phosphate  (cytosol)
   Genes: ALW85_RS13335 or ALW85_RS13325

78. Riboflavin synthase, EC 2.5.1.9
   2 6,7-Dimethyl-8-(1-D-ribityl)lumazine -> 4-(1-D-Ribitylamino)-5-aminouracil + Riboflavin  (cytosol)
   Genes: ALW85_RS13325

79. Riboflavin kinase, EC 2.7.1.26
   ATP + Riboflavin -> ADP + FMN + H+  (cytosol)
   Genes: ALW85_RS05960

80. FMN adenylyltransferase, EC 2.7.7.2
   ATP + FMN + H+ -> FAD + Diphosphate  (cytosol)
   Genes: ALW85_RS05960

81. FMN reductase, EC 1.5.1.-, 1.5.1.38, 1.5.1.39
   FMN + H+ + NADPH -> Reduced FMN + NADP+  (cytosol)
   Genes: ALW85_RS05235

82. Flavin reductase, EC 1.5.1.30, 1.5.1.41
   H+ + NADPH + Riboflavin -> NADP+ + Reduced riboflavin  (cytosol)
   Genes: ALW85_RS03125 or (ALW85_RS04465 and ALW85_RS04460)

83. GTP diphosphokinase, EC 2.7.6.5
   ATP + GTP -> AMP + Guanosine 3'-diphosphate 5'-triphosphate + H+  (cytosol)
   Genes: ALW85_RS01940

84. Guanosine 3'-diphosphate 5'-triphosphate 3'-diphosphatase, EC 3.1.7.2
   Guanosine 3'-diphosphate 5'-triphosphate + H2O -> GTP + Diphosphate  (cytosol)
   Genes: ALW85_RS01940

85. Hydroxymethylpyrimidine kinase (ATP), EC 2.7.1.49
   4-Amino-5-hydroxymethyl-2-methylpyrimidine + ATP -> 4-Amino-2-methyl-5-phosphomethylpyrimidine + ADP + H+  (cytosol)
   Genes: ALW85_RS07460

86. Phosphomethylpyrimidine kinase, EC 2.7.4.7
   4-Amino-2-methyl-5-phosphomethylpyrimidine + ATP -> 2-Methyl-4-amino-5-hydroxymethylpyrimidine diphosphate + ADP  (cytosol)
   Genes: ALW85_RS07460

87. 3-methyl-2-oxobutanoate hydroxymethyltransferase, EC 2.1.2.11
   3-Methyl-2-oxobutanoate + H2O + 5,10-Methylenetetrahydrofolate -> 2-Dehydropantoate + 5,6,7,8-Tetrahydrofolate  (cytosol)
   Genes: ALW85_RS00410

88. 2-dehydropantoate 2-reductase, EC 1.1.1.169
   2-Dehydropantoate + H+ + NADPH -> NADP+ + (R)-Pantoate  (cytosol)
   Genes: ALW85_RS06890

89. NAD kinase, EC 2.7.1.23
   ATP + NAD+ -> ADP + H+ + NADP+  (cytosol)
   Genes: ALW85_RS07730

90. L threonine phosphate decarboxylase, EC 4.1.1.81
   H+ + L-Threonine O-3-phosphate -> D-1-Aminopropan-2-ol O-phosphate + CO2  (cytosol)

91. Thiamine kinase, EC 2.7.1.89
   ATP + Thiamin -> ADP + H+ + Thiamin monophosphate  (cytosol)

92. 4-amino-2-methyl-5-phosphomethylpyrimidine synthetase
   5-amino-1-(5-phospho-D-ribosyl)imidazole + H2O + NAD+ -> 4-Amino-2-methyl-5-phosphomethylpyrimidine + 2 Formate + 3 H+ + NADH  (cytosol)
   Genes: ALW85_RS00210

93. L-aspartate oxidase
   L-Aspartate + Ubiquinone-8 -> H+ + Iminoaspartate + Ubiquinol-8  (cytosol)
   Genes: ALW85_RS09850

94. Quinolinate synthase, EC 2.5.1.72
   Dihydroxyacetone phosphate + Iminoaspartate -> 2 H2O + Phosphate + Quinolinate  (cytosol)
   Genes: ALW85_RS00380

95. Nicotinate-nucleotide diphosphorylase (carboxylating), EC 2.4.2.19
   2 H+ + 5-Phospho-alpha-D-ribose 1-diphosphate + Quinolinate -> CO2 + Nicotinate D-ribonucleotide + Diphosphate  (cytosol)
   Genes: ALW85_RS11070

96. Nicotinate-nucleotide dimethylbenzimidazole phosphoribosyltransferase, EC 2.4.2.21
   5,6-Dimethylbenzimidazole + Nicotinate D-ribonucleotide -> N1-(5-Phospho-alpha-D-ribosyl)-5,6-dimethylbenzimidazole + H+ + Nicotinate  (cytosol)

97. Alpha-ribazole 5-phosphate phosphatase, EC 3.1.3.73
   N1-(5-Phospho-alpha-D-ribosyl)-5,6-dimethylbenzimidazole + H2O -> Phosphate + N1-(alpha-D-ribosyl)-5,6-dimethylbenzimidazole  (cytosol)

98. L-aspartate oxidase
   L-Aspartate + Menaquinone 8 -> H+ + Iminoaspartate + Menaquinol 8  (cytosol)
   Genes: ALW85_RS09850

99. L-aspartate oxidase, EC 1.5.99
   L-Aspartate + Fumarate -> H+ + Iminoaspartate + Succinate  (cytosol)
   Genes: ALW85_RS09850

100. L-aspartate oxidase, EC 1.4.3.16
   L-Aspartate + O2 -> Hydrogen peroxide + H+ + Iminoaspartate  (cytosol)
   Genes: ALW85_RS09850

101. 1,4-dihydroxy-2-napthoyl-CoA thioesterase
   1,4-dihydroxy-2-napthoyl-CoA + H2O -> CoA + 1,4-Dihydroxy-2-naphthoate + H+  (cytosol)
   Genes: ALW85_RS01110

102. Diaminohydroxyphosphoribosylaminopryrimidine deaminase (25drapp), EC 3.5.4.26
   2,5-Diamino-6-(ribosylamino)-4-(3H)-pyrimidinone 5'-phosphate + H2O + H+ -> 5-Amino-6-(5'-phosphoribosylamino)uracil + Ammonium  (cytosol)
   Genes: ALW85_RS04145

103. 5-amino-6-(5-phosphoribosylamino)uracil reductase, EC 1.1.1.193
   5-Amino-6-(5'-phosphoribosylamino)uracil + H+ + NADPH -> 5-Amino-6-(5'-phosphoribitylamino)uracil + NADP+  (cytosol)
   Genes: ALW85_RS04145

104. Pyrimidine phosphatase, EC 3.1.3.-, 3.1.3.104
   5-Amino-6-(5'-phosphoribitylamino)uracil + H2O -> 4-(1-D-Ribitylamino)-5-aminouracil + Phosphate  (cytosol)
   Genes: ALW85_RS13325 and ALW85_RS13335

105. 3-Dimethylubiquinonol 3-methyltransferase, EC 2.1.1.64
   2-Octaprenyl-3-methyl-5-hydroxy-6-methoxy-1,4-benzoquinol + S-Adenosyl-L-methionine -> S-Adenosyl-L-homocysteine + H+ + Ubiquinol-8  (cytosol)
   Genes: ALW85_RS13285

106. Erythrose 4-phosphate dehydrogenase, EC 1.2.1.72
   D-Erythrose 4-phosphate + H2O + NAD+ <-> 4-Phospho-D-erythronate + 2 H+ + NADH  (cytosol)
   Genes: ALW85_RS01725

107. Erythronate 4-phosphate (4per) dehydrogenase, EC 1.1.1.290
   4-Phospho-D-erythronate + NAD+ <-> H+ + NADH + 2-Oxo-3-hydroxy-4-phosphobutanoate  (cytosol)
   Genes: ALW85_RS01765 or ALW85_RS08790

108. FAD reductase, EC 1.5.1.30, 1.5.1.45
   FAD + H+ + NADPH -> FADH2 + NADP+  (cytosol)
   Genes: ALW85_RS04460 and ALW85_RS04465

109. Formaldehyde dehydrogenase, EC 1.1.1, 1.1.1.284
   Hydroxymethylglutathione + NAD+ <-> S-Formylglutathione + H+ + NADH  (cytosol)
   Genes: ALW85_RS04745

110. S-Formylglutathione hydralase, EC 3.1.2.12
   S-Formylglutathione + H2O -> Formate + Reduced glutathione + H+  (cytosol)
   Genes: ALW85_RS04750

111. GDP diphosphokinase, EC 2.7.6.5
   ATP + GDP -> AMP + H+ + Guanosine 3',5'-bis(diphosphate)  (cytosol)
   Genes: ALW85_RS01940

112. Guanosine-3',5'-bis(diphosphate) 3'-diphosphatase, EC 3.1.7.2
   H2O + Guanosine 3',5'-bis(diphosphate) -> GDP + Diphosphate  (cytosol)
   Genes: ALW85_RS01940

113. Glutathione synthetase, EC 6.3.2.3
   ATP + Gamma-L-Glutamyl-L-cysteine + Glycine -> ADP + Reduced glutathione + H+ + Phosphate  (cytosol)
   Genes: ALW85_RS06740

114. ISC [2Fe-2S] Transfer
   4 H+ + IscU with bound [2Fe-2S] cluster -> [2Fe-2S] iron-sulfur cluster + IscU scaffold protein  (cytosol)
   Genes: ALW85_RS07590 and ALW85_RS07565

115. ISC [4Fe-4S] Transfer
   4 H+ + IscU with bound [4Fe-4S] cluster -> [4Fe-4S] iron-sulfur cluster + IscU scaffold protein  (cytosol)
   Genes: ALW85_RS07590 and ALW85_RS07565

116. Lipoyl(octanoyl) transferase
   H+ + Octanoyl-ACP (n-C8:0ACP) -> Acyl carrier protein + Octanoate (protein bound)  (cytosol)
   Genes: ALW85_RS07780

117. Molybdopterin synthase sulfurylase
   ATP + H+ + MoaD Protein with carboxylate -> MoaD Protein with bound AMP + Diphosphate  (cytosol)
   Genes: ALW85_RS12270

118. NAD diphosphatase, EC 3.6.1.22, 3.6.1.9
   H2O + NAD+ -> AMP + 2 H+ + NMN  (cytosol)
   Genes: ALW85_RS09125

119. Nicotinamide-nucleotide amidase, EC 3.5.1.42
   H2O + NMN -> Ammonium + Nicotinate D-ribonucleotide  (cytosol)
   Genes: ALW85_RS13355

120. 2-Octaprenyl-6-methoxy-benzoquinol methylase, EC 2.1.1.201
   2-Octaprenyl-6-methoxy-1,4-benzoquinol + S-Adenosyl-L-methionine -> 2-Octaprenyl-3-methyl-6-methoxy- 1,4-benzoquinol + S-Adenosyl-L-homocysteine + H+  (cytosol)
   Genes: ALW85_RS05940

121. Tyrosine lyase, EC 4.1.99.19
   S-Adenosyl-L-methionine + NADPH + L-Tyrosine -> P-Cresol + 5'-Deoxyadenosine + Dehydroglycine + H+ + L-Methionine + NADP+  (cytosol)
   Genes: ALW85_RS01500

122. Acyl-carrier protein synthase, EC 2.7.8.7
   Apoprotein + CoA -> Acyl carrier protein + H+ + Adenosine 3',5'-bisphosphate  (cytosol)
   Genes: ALW85_RS12105

123. NAD synthase (nh3), EC 6.3.1.5, 6.3.5.1
   ATP + Deamino-NAD+ + Ammonium -> AMP + H+ + NAD+ + Diphosphate  (cytosol)
   Genes: ALW85_RS09870

124. GTP cyclohydrolase I, EC 3.5.4.16
   GTP + H2O -> 2-Amino-4-hydroxy-6-(erythro-1,2,3-trihydroxypropyl)dihydropteridine triphosphate + Formate + H+  (cytosol)
   Genes: ALW85_RS06040

125. Dihydroneopterin triphosphate pyrophosphatase, EC 3.6.1.67
   2-Amino-4-hydroxy-6-(erythro-1,2,3-trihydroxypropyl)dihydropteridine triphosphate + H2O -> Dihydroneopterin monophosphate + H+ + Diphosphate  (cytosol)
   Genes: ALW85_RS11770 or ALW85_RS11575

126. Dihydroneopterin monophosphate dephosphorylase, EC 3.6.1, 3.6.1.-
   Dihydroneopterin monophosphate + H2O -> Dihydroneopterin + Phosphate  (cytosol)
   Genes: ALW85_RS06855

127. Dihydroneopterin aldolase reversible, EC 4.1.2.25
   Dihydroneopterin <-> 6-hydroxymethyl dihydropterin + Glycolaldehyde  (cytosol)
   Genes: ALW85_RS01155

128. 6-hydroxymethyl-dihydropterin pyrophosphokinase, EC 2.7.6.3
   6-hydroxymethyl dihydropterin + ATP -> 6-hydroxymethyl-dihydropterin pyrophosphate + AMP + H+  (cytosol)
   Genes: ALW85_RS00400

129. Malonyl-CoA methyltransferase
   S-Adenosyl-L-methionine + Malonyl CoA -> S-Adenosyl-L-homocysteine + Malonyl-CoA methyl ester  (cytosol)
   Genes: ALW85_RS11985

130. 3-Oxo-glutaryl-[ACP] methyl ester synthase
   H+ + Malonyl-[acyl-carrier protein] + Malonyl-CoA methyl ester -> CO2 + CoA + 3-Oxo-glutaryl-[acyl-carrier protein] methyl ester  (cytosol)
   Genes: ALW85_RS08590

131. 3-Oxo-glutaryl-[ACP] methyl ester reductase
   H+ + NADPH + 3-Oxo-glutaryl-[acyl-carrier protein] methyl ester -> 3-Hydroxyglutaryl-[acyl-carrier protein] methyl ester + NADP+  (cytosol)
   Genes: ALW85_RS08600

132. 3-Oxo-glutaryl-[ACP] methyl ester dehydratase, EC 4.2.1.59
   3-Hydroxyglutaryl-[acyl-carrier protein] methyl ester -> Enoylglutaryl-[acyl-carrier protein] methyl ester + H2O  (cytosol)
   Genes: ALW85_RS08890

133. Enoylglutaryl-[ACP] methyl ester reductase, EC 1.3.1.10
   Enoylglutaryl-[acyl-carrier protein] methyl ester + H+ + NADPH -> Glutaryl-[acyl-carrier protein] methyl ester + NADP+  (cytosol)
   Genes: ALW85_RS11515

134. 3-Oxo-pimeloyl-[ACP] methyl ester synthase
   Glutaryl-[acyl-carrier protein] methyl ester + H+ + Malonyl-[acyl-carrier protein] -> Acyl carrier protein + CO2 + 3-Oxo-pimeloyl-[acyl-carrier protein] methyl ester  (cytosol)
   Genes: ALW85_RS08610

135. 3-Oxo-pimeloyl-[ACP] methyl ester reductase
   H+ + NADPH + 3-Oxo-pimeloyl-[acyl-carrier protein] methyl ester -> 3-Hydroxypimeloyl-[acyl-carrier protein] methyl ester + NADP+  (cytosol)
   Genes: ALW85_RS08600

136. 3-Oxo-pimeloyl-[ACP] methyl ester dehydratase, EC 4.2.1.59
   3-Hydroxypimeloyl-[acyl-carrier protein] methyl ester -> Enoylpimeloyl-[acyl-carrier protein] methyl ester + H2O  (cytosol)
   Genes: ALW85_RS08890

137. Enoylpimeloyl-[ACP] methyl ester reductase, EC 1.3.1.10
   Enoylpimeloyl-[acyl-carrier protein] methyl ester + H+ + NADPH -> NADP+ + Pimeloyl-[acyl-carrier protein] methyl ester  (cytosol)
   Genes: ALW85_RS11515

138. Pimeloyl-[ACP] methyl ester esterase, EC 3.1.1.85
   H2O + Pimeloyl-[acyl-carrier protein] methyl ester -> Methanol + Pimeloyl-[acyl-carrier protein]  (cytosol)
   Genes: ALW85_RS11990

Subsystem: Cofactor and Prosthetic Group Biosynthesis